Model Exported from COBRA Toolbox (emilpaulitz/PCM): Water-water cycle (part 62 of 206)
Organism: an organism or community that the file does not name
4779 reactions and 70 genes.

1437. photosystem II (PSII_h_EXP_2231), EC 1.10.3.9
   2 H2O, water [chloroplast] + 4 H+, proton [chloroplast] + 4 Photon [chloroplast] + 2 Plastoquinone-9 [chloroplast] + 0.00847227 prot_G00024 [chloroplast] + 0.00585607 prot_G00137 [chloroplast] + 0.00852701 prot_G00232 [chloroplast] + 0.0043989 prot_G00284 [chloroplast] + 0.00411388 prot_G00503 [chloroplast] + 0.00354605 prot_G00579 [chloroplast] + 0.00334461 prot_G00816 [chloroplast] + 0.00747528 prot_G01199 [chloroplast] + 0.0106338 prot_G01365 [chloroplast] + 0.0170967 prot_G01601 [chloroplast] + 0.0033811 prot_G01636 [chloroplast] + 0.0118793 prot_G01706 [chloroplast] + 0.014829 prot_G01779 [chloroplast] + 0.0144323 prot_P56761 [chloroplast] + 0.00342562 prot_P56779 [chloroplast] + 0.00150243 prot_P56781 [chloroplast] + 0.0025454 prot_P56782 [chloroplast] + 0.00239724 prot_P56790 [chloroplast] + 0.00163125 prot_P60129 [chloroplast] + 0.00139477 prot_P61839 [chloroplast] + 0.00161446 prot_P62095 [chloroplast] + 0.00152104 prot_P62100 [chloroplast] + 0.00138054 prot_P62109 [chloroplast] + 0.00172321 prot_P62113 [chloroplast] -> O2, oxygen [chloroplast] + 4 H+, proton [thylakoidLumen] + 2 Plastoquinol-9 [chloroplast]
   Genes: ATTanz_1_CG10190 and ATTanz_1_CG10430 and ATTanz_1_CG11030 and ATTanz_1_CG11040 and ATTanz_1_1G15490 and ATTanz_1_1G42390 and ATTanz_1_1G59910 and ATTanz_1_1G70640 and ATTanz_1_2G14190 and ATTanz_1_2G29960 and ATTanz_1_3G30260 and ATTanz_1_4G14150 and ATTanz_1_5G66040 and AtCg00070 and AtCg00080 and AtCg00220 and AtCg00270 and AtCg00300 and AtCg00550 and AtCg00560 and AtCg00570 and AtCg00580 and AtCg00690 and AtCg00700

1438. photosystem II (PSII_h_EXP_2232), EC 1.10.3.9
   2 H2O, water [chloroplast] + 4 H+, proton [chloroplast] + 4 Photon [chloroplast] + 2 Plastoquinone-9 [chloroplast] + 0.00847227 prot_G00024 [chloroplast] + 0.00585607 prot_G00137 [chloroplast] + 0.00852701 prot_G00232 [chloroplast] + 0.0043989 prot_G00284 [chloroplast] + 0.00411388 prot_G00503 [chloroplast] + 0.00354605 prot_G00579 [chloroplast] + 0.00334461 prot_G00816 [chloroplast] + 0.00747528 prot_G01199 [chloroplast] + 0.0106338 prot_G01365 [chloroplast] + 0.0118793 prot_G01575 [chloroplast] + 0.0162694 prot_G01576 [chloroplast] + 0.0033811 prot_G01664 [chloroplast] + 0.0266649 prot_G01696 [chloroplast] + 0.0144323 prot_P56761 [chloroplast] + 0.00342562 prot_P56779 [chloroplast] + 0.00150243 prot_P56781 [chloroplast] + 0.0025454 prot_P56782 [chloroplast] + 0.00239724 prot_P56790 [chloroplast] + 0.00163125 prot_P60129 [chloroplast] + 0.00139477 prot_P61839 [chloroplast] + 0.00161446 prot_P62095 [chloroplast] + 0.00152104 prot_P62100 [chloroplast] + 0.00138054 prot_P62109 [chloroplast] + 0.00172321 prot_P62113 [chloroplast] -> O2, oxygen [chloroplast] + 4 H+, proton [thylakoidLumen] + 2 Plastoquinol-9 [chloroplast]
   Genes: ATTanz_1_CG10110 and ATTanz_1_CG10590 and ATTanz_1_CG10730 and ATTanz_1_CG11260 and ATTanz_1_1G15490 and ATTanz_1_1G42390 and ATTanz_1_1G59910 and ATTanz_1_1G70640 and ATTanz_1_2G14190 and ATTanz_1_2G29960 and ATTanz_1_3G30260 and ATTanz_1_4G14150 and ATTanz_1_5G66040 and AtCg00070 and AtCg00080 and AtCg00220 and AtCg00270 and AtCg00300 and AtCg00550 and AtCg00560 and AtCg00570 and AtCg00580 and AtCg00690 and AtCg00700

1439. photosystem II (PSII_h_EXP_2233), EC 1.10.3.9
   2 H2O, water [chloroplast] + 4 H+, proton [chloroplast] + 4 Photon [chloroplast] + 2 Plastoquinone-9 [chloroplast] + 0.00847227 prot_G00024 [chloroplast] + 0.00585607 prot_G00137 [chloroplast] + 0.00852701 prot_G00232 [chloroplast] + 0.0043989 prot_G00284 [chloroplast] + 0.00411388 prot_G00503 [chloroplast] + 0.00354605 prot_G00579 [chloroplast] + 0.00334461 prot_G00816 [chloroplast] + 0.00747528 prot_G01199 [chloroplast] + 0.0106338 prot_G01365 [chloroplast] + 0.0162694 prot_G01576 [chloroplast] + 0.0106965 prot_G01588 [chloroplast] + 0.0033811 prot_G01740 [chloroplast] + 0.014829 prot_G01779 [chloroplast] + 0.0144323 prot_P56761 [chloroplast] + 0.00342562 prot_P56779 [chloroplast] + 0.00150243 prot_P56781 [chloroplast] + 0.0025454 prot_P56782 [chloroplast] + 0.00239724 prot_P56790 [chloroplast] + 0.00163125 prot_P60129 [chloroplast] + 0.00139477 prot_P61839 [chloroplast] + 0.00161446 prot_P62095 [chloroplast] + 0.00152104 prot_P62100 [chloroplast] + 0.00138054 prot_P62109 [chloroplast] + 0.00172321 prot_P62113 [chloroplast] -> O2, oxygen [chloroplast] + 4 H+, proton [thylakoidLumen] + 2 Plastoquinol-9 [chloroplast]
   Genes: ATTanz_1_CG10360 and ATTanz_1_CG10430 and ATTanz_1_CG10730 and ATTanz_1_CG11160 and ATTanz_1_1G15490 and ATTanz_1_1G42390 and ATTanz_1_1G59910 and ATTanz_1_1G70640 and ATTanz_1_2G14190 and ATTanz_1_2G29960 and ATTanz_1_3G30260 and ATTanz_1_4G14150 and ATTanz_1_5G66040 and AtCg00070 and AtCg00080 and AtCg00220 and AtCg00270 and AtCg00300 and AtCg00550 and AtCg00560 and AtCg00570 and AtCg00580 and AtCg00690 and AtCg00700

1440. photosystem II (PSII_h_EXP_2234), EC 1.10.3.9
   2 H2O, water [chloroplast] + 4 H+, proton [chloroplast] + 4 Photon [chloroplast] + 2 Plastoquinone-9 [chloroplast] + 0.00847227 prot_G00024 [chloroplast] + 0.00585607 prot_G00137 [chloroplast] + 0.00852701 prot_G00232 [chloroplast] + 0.0043989 prot_G00284 [chloroplast] + 0.00411388 prot_G00503 [chloroplast] + 0.00354605 prot_G00579 [chloroplast] + 0.00334461 prot_G00816 [chloroplast] + 0.00747528 prot_G01199 [chloroplast] + 0.0106338 prot_G01365 [chloroplast] + 0.0162694 prot_G01576 [chloroplast] + 0.0266649 prot_G01619 [chloroplast] + 0.0033811 prot_G01664 [chloroplast] + 0.0118793 prot_G01706 [chloroplast] + 0.0144323 prot_P56761 [chloroplast] + 0.00342562 prot_P56779 [chloroplast] + 0.00150243 prot_P56781 [chloroplast] + 0.0025454 prot_P56782 [chloroplast] + 0.00239724 prot_P56790 [chloroplast] + 0.00163125 prot_P60129 [chloroplast] + 0.00139477 prot_P61839 [chloroplast] + 0.00161446 prot_P62095 [chloroplast] + 0.00152104 prot_P62100 [chloroplast] + 0.00138054 prot_P62109 [chloroplast] + 0.00172321 prot_P62113 [chloroplast] -> O2, oxygen [chloroplast] + 4 H+, proton [thylakoidLumen] + 2 Plastoquinol-9 [chloroplast]
   Genes: ATTanz_1_CG10190 and ATTanz_1_CG10500 and ATTanz_1_CG10730 and ATTanz_1_CG11260 and ATTanz_1_1G15490 and ATTanz_1_1G42390 and ATTanz_1_1G59910 and ATTanz_1_1G70640 and ATTanz_1_2G14190 and ATTanz_1_2G29960 and ATTanz_1_3G30260 and ATTanz_1_4G14150 and ATTanz_1_5G66040 and AtCg00070 and AtCg00080 and AtCg00220 and AtCg00270 and AtCg00300 and AtCg00550 and AtCg00560 and AtCg00570 and AtCg00580 and AtCg00690 and AtCg00700

1441. photosystem II (PSII_h_EXP_2235), EC 1.10.3.9
   2 H2O, water [chloroplast] + 4 H+, proton [chloroplast] + 4 Photon [chloroplast] + 2 Plastoquinone-9 [chloroplast] + 0.00847227 prot_G00024 [chloroplast] + 0.00585607 prot_G00137 [chloroplast] + 0.00852701 prot_G00232 [chloroplast] + 0.0043989 prot_G00284 [chloroplast] + 0.00411388 prot_G00503 [chloroplast] + 0.00354605 prot_G00579 [chloroplast] + 0.00334461 prot_G00816 [chloroplast] + 0.00747528 prot_G01199 [chloroplast] + 0.0106338 prot_G01365 [chloroplast] + 0.0118793 prot_G01575 [chloroplast] + 0.0170967 prot_G01601 [chloroplast] + 0.0266649 prot_G01619 [chloroplast] + 0.0033811 prot_G01636 [chloroplast] + 0.0144323 prot_P56761 [chloroplast] + 0.00342562 prot_P56779 [chloroplast] + 0.00150243 prot_P56781 [chloroplast] + 0.0025454 prot_P56782 [chloroplast] + 0.00239724 prot_P56790 [chloroplast] + 0.00163125 prot_P60129 [chloroplast] + 0.00139477 prot_P61839 [chloroplast] + 0.00161446 prot_P62095 [chloroplast] + 0.00152104 prot_P62100 [chloroplast] + 0.00138054 prot_P62109 [chloroplast] + 0.00172321 prot_P62113 [chloroplast] -> O2, oxygen [chloroplast] + 4 H+, proton [thylakoidLumen] + 2 Plastoquinol-9 [chloroplast]
   Genes: ATTanz_1_CG10110 and ATTanz_1_CG10500 and ATTanz_1_CG11030 and ATTanz_1_CG11040 and ATTanz_1_1G15490 and ATTanz_1_1G42390 and ATTanz_1_1G59910 and ATTanz_1_1G70640 and ATTanz_1_2G14190 and ATTanz_1_2G29960 and ATTanz_1_3G30260 and ATTanz_1_4G14150 and ATTanz_1_5G66040 and AtCg00070 and AtCg00080 and AtCg00220 and AtCg00270 and AtCg00300 and AtCg00550 and AtCg00560 and AtCg00570 and AtCg00580 and AtCg00690 and AtCg00700

1442. photosystem II (PSII_h_EXP_2236), EC 1.10.3.9
   2 H2O, water [chloroplast] + 4 H+, proton [chloroplast] + 4 Photon [chloroplast] + 2 Plastoquinone-9 [chloroplast] + 0.00847227 prot_G00024 [chloroplast] + 0.00585607 prot_G00137 [chloroplast] + 0.00852701 prot_G00232 [chloroplast] + 0.0043989 prot_G00284 [chloroplast] + 0.00411388 prot_G00503 [chloroplast] + 0.00354605 prot_G00579 [chloroplast] + 0.00334461 prot_G00816 [chloroplast] + 0.00747528 prot_G01199 [chloroplast] + 0.0106338 prot_G01365 [chloroplast] + 0.0162694 prot_G01576 [chloroplast] + 0.0106965 prot_G01588 [chloroplast] + 0.0033811 prot_G01636 [chloroplast] + 0.0266649 prot_G01698 [chloroplast] + 0.0144323 prot_P56761 [chloroplast] + 0.00342562 prot_P56779 [chloroplast] + 0.00150243 prot_P56781 [chloroplast] + 0.0025454 prot_P56782 [chloroplast] + 0.00239724 prot_P56790 [chloroplast] + 0.00163125 prot_P60129 [chloroplast] + 0.00139477 prot_P61839 [chloroplast] + 0.00161446 prot_P62095 [chloroplast] + 0.00152104 prot_P62100 [chloroplast] + 0.00138054 prot_P62109 [chloroplast] + 0.00172321 prot_P62113 [chloroplast] -> O2, oxygen [chloroplast] + 4 H+, proton [thylakoidLumen] + 2 Plastoquinol-9 [chloroplast]
   Genes: ATTanz_1_CG10360 and ATTanz_1_CG10540 and ATTanz_1_CG10730 and ATTanz_1_CG11040 and ATTanz_1_1G15490 and ATTanz_1_1G42390 and ATTanz_1_1G59910 and ATTanz_1_1G70640 and ATTanz_1_2G14190 and ATTanz_1_2G29960 and ATTanz_1_3G30260 and ATTanz_1_4G14150 and ATTanz_1_5G66040 and AtCg00070 and AtCg00080 and AtCg00220 and AtCg00270 and AtCg00300 and AtCg00550 and AtCg00560 and AtCg00570 and AtCg00580 and AtCg00690 and AtCg00700

1443. photosystem II (PSII_h_EXP_2237), EC 1.10.3.9
   2 H2O, water [chloroplast] + 4 H+, proton [chloroplast] + 4 Photon [chloroplast] + 2 Plastoquinone-9 [chloroplast] + 0.00847227 prot_G00024 [chloroplast] + 0.00585607 prot_G00137 [chloroplast] + 0.00852701 prot_G00232 [chloroplast] + 0.0043989 prot_G00284 [chloroplast] + 0.00411388 prot_G00503 [chloroplast] + 0.00354605 prot_G00579 [chloroplast] + 0.00334461 prot_G00816 [chloroplast] + 0.00747528 prot_G01199 [chloroplast] + 0.0106338 prot_G01365 [chloroplast] + 0.0033811 prot_G01568 [chloroplast] + 0.0118793 prot_G01589 [chloroplast] + 0.0266649 prot_G01619 [chloroplast] + 0.0170967 prot_G01639 [chloroplast] + 0.0144323 prot_P56761 [chloroplast] + 0.00342562 prot_P56779 [chloroplast] + 0.00150243 prot_P56781 [chloroplast] + 0.0025454 prot_P56782 [chloroplast] + 0.00239724 prot_P56790 [chloroplast] + 0.00163125 prot_P60129 [chloroplast] + 0.00139477 prot_P61839 [chloroplast] + 0.00161446 prot_P62095 [chloroplast] + 0.00152104 prot_P62100 [chloroplast] + 0.00138054 prot_P62109 [chloroplast] + 0.00172321 prot_P62113 [chloroplast] -> O2, oxygen [chloroplast] + 4 H+, proton [thylakoidLumen] + 2 Plastoquinol-9 [chloroplast]
   Genes: ATTanz_1_CG10300 and ATTanz_1_CG10500 and ATTanz_1_CG10930 and ATTanz_1_CG10940 and ATTanz_1_1G15490 and ATTanz_1_1G42390 and ATTanz_1_1G59910 and ATTanz_1_1G70640 and ATTanz_1_2G14190 and ATTanz_1_2G29960 and ATTanz_1_3G30260 and ATTanz_1_4G14150 and ATTanz_1_5G66040 and AtCg00070 and AtCg00080 and AtCg00220 and AtCg00270 and AtCg00300 and AtCg00550 and AtCg00560 and AtCg00570 and AtCg00580 and AtCg00690 and AtCg00700

1444. photosystem II (PSII_h_EXP_2238), EC 1.10.3.9
   2 H2O, water [chloroplast] + 4 H+, proton [chloroplast] + 4 Photon [chloroplast] + 2 Plastoquinone-9 [chloroplast] + 0.00847227 prot_G00024 [chloroplast] + 0.00585607 prot_G00137 [chloroplast] + 0.00852701 prot_G00232 [chloroplast] + 0.0043989 prot_G00284 [chloroplast] + 0.00411388 prot_G00503 [chloroplast] + 0.00354605 prot_G00579 [chloroplast] + 0.00334461 prot_G00816 [chloroplast] + 0.00747528 prot_G01199 [chloroplast] + 0.0106338 prot_G01365 [chloroplast] + 0.0162694 prot_G01576 [chloroplast] + 0.0266649 prot_G01696 [chloroplast] + 0.0118793 prot_G01706 [chloroplast] + 0.0033811 prot_G01740 [chloroplast] + 0.0144323 prot_P56761 [chloroplast] + 0.00342562 prot_P56779 [chloroplast] + 0.00150243 prot_P56781 [chloroplast] + 0.0025454 prot_P56782 [chloroplast] + 0.00239724 prot_P56790 [chloroplast] + 0.00163125 prot_P60129 [chloroplast] + 0.00139477 prot_P61839 [chloroplast] + 0.00161446 prot_P62095 [chloroplast] + 0.00152104 prot_P62100 [chloroplast] + 0.00138054 prot_P62109 [chloroplast] + 0.00172321 prot_P62113 [chloroplast] -> O2, oxygen [chloroplast] + 4 H+, proton [thylakoidLumen] + 2 Plastoquinol-9 [chloroplast]
   Genes: ATTanz_1_CG10190 and ATTanz_1_CG10590 and ATTanz_1_CG10730 and ATTanz_1_CG11160 and ATTanz_1_1G15490 and ATTanz_1_1G42390 and ATTanz_1_1G59910 and ATTanz_1_1G70640 and ATTanz_1_2G14190 and ATTanz_1_2G29960 and ATTanz_1_3G30260 and ATTanz_1_4G14150 and ATTanz_1_5G66040 and AtCg00070 and AtCg00080 and AtCg00220 and AtCg00270 and AtCg00300 and AtCg00550 and AtCg00560 and AtCg00570 and AtCg00580 and AtCg00690 and AtCg00700

1445. photosystem II (PSII_h_EXP_2239), EC 1.10.3.9
   2 H2O, water [chloroplast] + 4 H+, proton [chloroplast] + 4 Photon [chloroplast] + 2 Plastoquinone-9 [chloroplast] + 0.00847227 prot_G00024 [chloroplast] + 0.00585607 prot_G00137 [chloroplast] + 0.00852701 prot_G00232 [chloroplast] + 0.0043989 prot_G00284 [chloroplast] + 0.00411388 prot_G00503 [chloroplast] + 0.00354605 prot_G00579 [chloroplast] + 0.00334461 prot_G00816 [chloroplast] + 0.00747528 prot_G01199 [chloroplast] + 0.0106338 prot_G01365 [chloroplast] + 0.0033811 prot_G01568 [chloroplast] + 0.0118793 prot_G01575 [chloroplast] + 0.0170967 prot_G01601 [chloroplast] + 0.0266649 prot_G01696 [chloroplast] + 0.0144323 prot_P56761 [chloroplast] + 0.00342562 prot_P56779 [chloroplast] + 0.00150243 prot_P56781 [chloroplast] + 0.0025454 prot_P56782 [chloroplast] + 0.00239724 prot_P56790 [chloroplast] + 0.00163125 prot_P60129 [chloroplast] + 0.00139477 prot_P61839 [chloroplast] + 0.00161446 prot_P62095 [chloroplast] + 0.00152104 prot_P62100 [chloroplast] + 0.00138054 prot_P62109 [chloroplast] + 0.00172321 prot_P62113 [chloroplast] -> O2, oxygen [chloroplast] + 4 H+, proton [thylakoidLumen] + 2 Plastoquinol-9 [chloroplast]
   Genes: ATTanz_1_CG10110 and ATTanz_1_CG10590 and ATTanz_1_CG10940 and ATTanz_1_CG11030 and ATTanz_1_1G15490 and ATTanz_1_1G42390 and ATTanz_1_1G59910 and ATTanz_1_1G70640 and ATTanz_1_2G14190 and ATTanz_1_2G29960 and ATTanz_1_3G30260 and ATTanz_1_4G14150 and ATTanz_1_5G66040 and AtCg00070 and AtCg00080 and AtCg00220 and AtCg00270 and AtCg00300 and AtCg00550 and AtCg00560 and AtCg00570 and AtCg00580 and AtCg00690 and AtCg00700

1446. photosystem II (PSII_h_EXP_224), EC 1.10.3.9
   2 H2O, water [chloroplast] + 4 H+, proton [chloroplast] + 4 Photon [chloroplast] + 2 Plastoquinone-9 [chloroplast] + 0.00847227 prot_G00024 [chloroplast] + 0.00585607 prot_G00137 [chloroplast] + 0.00852701 prot_G00232 [chloroplast] + 0.0043989 prot_G00284 [chloroplast] + 0.00411388 prot_G00503 [chloroplast] + 0.00354605 prot_G00579 [chloroplast] + 0.00334461 prot_G00816 [chloroplast] + 0.00721216 prot_G01079 [chloroplast] + 0.0106338 prot_G01365 [chloroplast] + 0.0106965 prot_G01588 [chloroplast] + 0.0033811 prot_G01684 [chloroplast] + 0.0167511 prot_G01767 [chloroplast] + 0.014829 prot_G01779 [chloroplast] + 0.0144323 prot_P56761 [chloroplast] + 0.00342562 prot_P56779 [chloroplast] + 0.00150243 prot_P56781 [chloroplast] + 0.0025454 prot_P56782 [chloroplast] + 0.00239724 prot_P56790 [chloroplast] + 0.00163125 prot_P60129 [chloroplast] + 0.00139477 prot_P61839 [chloroplast] + 0.00161446 prot_P62095 [chloroplast] + 0.00152104 prot_P62100 [chloroplast] + 0.00138054 prot_P62109 [chloroplast] + 0.00172321 prot_P62113 [chloroplast] -> O2, oxygen [chloroplast] + 4 H+, proton [thylakoidLumen] + 2 Plastoquinol-9 [chloroplast]
   Genes: ATTanz_1_CG10360 and ATTanz_1_CG10430 and ATTanz_1_CG11350 and ATTanz_1_CG11570 and ATTanz_1_1G15490 and ATTanz_1_1G42390 and ATTanz_1_1G59910 and ATTanz_1_1G70640 and ATTanz_1_2G14190 and ATTanz_1_2G29960 and ATTanz_1_3G30260 and ATTanz_1_4G28350 and ATTanz_1_5G66040 and AtCg00070 and AtCg00080 and AtCg00220 and AtCg00270 and AtCg00300 and AtCg00550 and AtCg00560 and AtCg00570 and AtCg00580 and AtCg00690 and AtCg00700

1447. photosystem II (PSII_h_EXP_2240), EC 1.10.3.9
   2 H2O, water [chloroplast] + 4 H+, proton [chloroplast] + 4 Photon [chloroplast] + 2 Plastoquinone-9 [chloroplast] + 0.00847227 prot_G00024 [chloroplast] + 0.00585607 prot_G00137 [chloroplast] + 0.00852701 prot_G00232 [chloroplast] + 0.0043989 prot_G00284 [chloroplast] + 0.00411388 prot_G00503 [chloroplast] + 0.00354605 prot_G00579 [chloroplast] + 0.00334461 prot_G00816 [chloroplast] + 0.00747528 prot_G01199 [chloroplast] + 0.0106338 prot_G01365 [chloroplast] + 0.0118793 prot_G01575 [chloroplast] + 0.0033811 prot_G01636 [chloroplast] + 0.0170967 prot_G01639 [chloroplast] + 0.0266649 prot_G01696 [chloroplast] + 0.0144323 prot_P56761 [chloroplast] + 0.00342562 prot_P56779 [chloroplast] + 0.00150243 prot_P56781 [chloroplast] + 0.0025454 prot_P56782 [chloroplast] + 0.00239724 prot_P56790 [chloroplast] + 0.00163125 prot_P60129 [chloroplast] + 0.00139477 prot_P61839 [chloroplast] + 0.00161446 prot_P62095 [chloroplast] + 0.00152104 prot_P62100 [chloroplast] + 0.00138054 prot_P62109 [chloroplast] + 0.00172321 prot_P62113 [chloroplast] -> O2, oxygen [chloroplast] + 4 H+, proton [thylakoidLumen] + 2 Plastoquinol-9 [chloroplast]
   Genes: ATTanz_1_CG10110 and ATTanz_1_CG10590 and ATTanz_1_CG10930 and ATTanz_1_CG11040 and ATTanz_1_1G15490 and ATTanz_1_1G42390 and ATTanz_1_1G59910 and ATTanz_1_1G70640 and ATTanz_1_2G14190 and ATTanz_1_2G29960 and ATTanz_1_3G30260 and ATTanz_1_4G14150 and ATTanz_1_5G66040 and AtCg00070 and AtCg00080 and AtCg00220 and AtCg00270 and AtCg00300 and AtCg00550 and AtCg00560 and AtCg00570 and AtCg00580 and AtCg00690 and AtCg00700

1448. photosystem II (PSII_h_EXP_2241), EC 1.10.3.9
   2 H2O, water [chloroplast] + 4 H+, proton [chloroplast] + 4 Photon [chloroplast] + 2 Plastoquinone-9 [chloroplast] + 0.00847227 prot_G00024 [chloroplast] + 0.00585607 prot_G00137 [chloroplast] + 0.00852701 prot_G00232 [chloroplast] + 0.0043989 prot_G00284 [chloroplast] + 0.00411388 prot_G00503 [chloroplast] + 0.00354605 prot_G00579 [chloroplast] + 0.00334461 prot_G00816 [chloroplast] + 0.00747528 prot_G01199 [chloroplast] + 0.0106338 prot_G01365 [chloroplast] + 0.0033811 prot_G01568 [chloroplast] + 0.0266649 prot_G01698 [chloroplast] + 0.0170967 prot_G01717 [chloroplast] + 0.0118793 prot_G01726 [chloroplast] + 0.0144323 prot_P56761 [chloroplast] + 0.00342562 prot_P56779 [chloroplast] + 0.00150243 prot_P56781 [chloroplast] + 0.0025454 prot_P56782 [chloroplast] + 0.00239724 prot_P56790 [chloroplast] + 0.00163125 prot_P60129 [chloroplast] + 0.00139477 prot_P61839 [chloroplast] + 0.00161446 prot_P62095 [chloroplast] + 0.00152104 prot_P62100 [chloroplast] + 0.00138054 prot_P62109 [chloroplast] + 0.00172321 prot_P62113 [chloroplast] -> O2, oxygen [chloroplast] + 4 H+, proton [thylakoidLumen] + 2 Plastoquinol-9 [chloroplast]
   Genes: ATTanz_1_CG10040 and ATTanz_1_CG10540 and ATTanz_1_CG10940 and ATTanz_1_CG11150 and ATTanz_1_1G15490 and ATTanz_1_1G42390 and ATTanz_1_1G59910 and ATTanz_1_1G70640 and ATTanz_1_2G14190 and ATTanz_1_2G29960 and ATTanz_1_3G30260 and ATTanz_1_4G14150 and ATTanz_1_5G66040 and AtCg00070 and AtCg00080 and AtCg00220 and AtCg00270 and AtCg00300 and AtCg00550 and AtCg00560 and AtCg00570 and AtCg00580 and AtCg00690 and AtCg00700

1449. photosystem II (PSII_h_EXP_2242), EC 1.10.3.9
   2 H2O, water [chloroplast] + 4 H+, proton [chloroplast] + 4 Photon [chloroplast] + 2 Plastoquinone-9 [chloroplast] + 0.00847227 prot_G00024 [chloroplast] + 0.00585607 prot_G00137 [chloroplast] + 0.00852701 prot_G00232 [chloroplast] + 0.0043989 prot_G00284 [chloroplast] + 0.00411388 prot_G00503 [chloroplast] + 0.00354605 prot_G00579 [chloroplast] + 0.00334461 prot_G00816 [chloroplast] + 0.00747528 prot_G01199 [chloroplast] + 0.0106338 prot_G01365 [chloroplast] + 0.0170967 prot_G01639 [chloroplast] + 0.0266649 prot_G01698 [chloroplast] + 0.0118793 prot_G01726 [chloroplast] + 0.0033811 prot_G01740 [chloroplast] + 0.0144323 prot_P56761 [chloroplast] + 0.00342562 prot_P56779 [chloroplast] + 0.00150243 prot_P56781 [chloroplast] + 0.0025454 prot_P56782 [chloroplast] + 0.00239724 prot_P56790 [chloroplast] + 0.00163125 prot_P60129 [chloroplast] + 0.00139477 prot_P61839 [chloroplast] + 0.00161446 prot_P62095 [chloroplast] + 0.00152104 prot_P62100 [chloroplast] + 0.00138054 prot_P62109 [chloroplast] + 0.00172321 prot_P62113 [chloroplast] -> O2, oxygen [chloroplast] + 4 H+, proton [thylakoidLumen] + 2 Plastoquinol-9 [chloroplast]
   Genes: ATTanz_1_CG10040 and ATTanz_1_CG10540 and ATTanz_1_CG10930 and ATTanz_1_CG11160 and ATTanz_1_1G15490 and ATTanz_1_1G42390 and ATTanz_1_1G59910 and ATTanz_1_1G70640 and ATTanz_1_2G14190 and ATTanz_1_2G29960 and ATTanz_1_3G30260 and ATTanz_1_4G14150 and ATTanz_1_5G66040 and AtCg00070 and AtCg00080 and AtCg00220 and AtCg00270 and AtCg00300 and AtCg00550 and AtCg00560 and AtCg00570 and AtCg00580 and AtCg00690 and AtCg00700

1450. photosystem II (PSII_h_EXP_2243), EC 1.10.3.9
   2 H2O, water [chloroplast] + 4 H+, proton [chloroplast] + 4 Photon [chloroplast] + 2 Plastoquinone-9 [chloroplast] + 0.00847227 prot_G00024 [chloroplast] + 0.00585607 prot_G00137 [chloroplast] + 0.00852701 prot_G00232 [chloroplast] + 0.0043989 prot_G00284 [chloroplast] + 0.00411388 prot_G00503 [chloroplast] + 0.00354605 prot_G00579 [chloroplast] + 0.00334461 prot_G00816 [chloroplast] + 0.00747528 prot_G01199 [chloroplast] + 0.0106338 prot_G01365 [chloroplast] + 0.0162694 prot_G01576 [chloroplast] + 0.0266649 prot_G01698 [chloroplast] + 0.0118793 prot_G01726 [chloroplast] + 0.0033811 prot_G01765 [chloroplast] + 0.0144323 prot_P56761 [chloroplast] + 0.00342562 prot_P56779 [chloroplast] + 0.00150243 prot_P56781 [chloroplast] + 0.0025454 prot_P56782 [chloroplast] + 0.00239724 prot_P56790 [chloroplast] + 0.00163125 prot_P60129 [chloroplast] + 0.00139477 prot_P61839 [chloroplast] + 0.00161446 prot_P62095 [chloroplast] + 0.00152104 prot_P62100 [chloroplast] + 0.00138054 prot_P62109 [chloroplast] + 0.00172321 prot_P62113 [chloroplast] -> O2, oxygen [chloroplast] + 4 H+, proton [thylakoidLumen] + 2 Plastoquinol-9 [chloroplast]
   Genes: ATTanz_1_CG10040 and ATTanz_1_CG10540 and ATTanz_1_CG10730 and ATTanz_1_CG11360 and ATTanz_1_1G15490 and ATTanz_1_1G42390 and ATTanz_1_1G59910 and ATTanz_1_1G70640 and ATTanz_1_2G14190 and ATTanz_1_2G29960 and ATTanz_1_3G30260 and ATTanz_1_4G14150 and ATTanz_1_5G66040 and AtCg00070 and AtCg00080 and AtCg00220 and AtCg00270 and AtCg00300 and AtCg00550 and AtCg00560 and AtCg00570 and AtCg00580 and AtCg00690 and AtCg00700

1451. photosystem II (PSII_h_EXP_2244), EC 1.10.3.9
   2 H2O, water [chloroplast] + 4 H+, proton [chloroplast] + 4 Photon [chloroplast] + 2 Plastoquinone-9 [chloroplast] + 0.00847227 prot_G00024 [chloroplast] + 0.00585607 prot_G00137 [chloroplast] + 0.00852701 prot_G00232 [chloroplast] + 0.0043989 prot_G00284 [chloroplast] + 0.00411388 prot_G00503 [chloroplast] + 0.00354605 prot_G00579 [chloroplast] + 0.00334461 prot_G00816 [chloroplast] + 0.00747528 prot_G01199 [chloroplast] + 0.0106338 prot_G01365 [chloroplast] + 0.0033811 prot_G01568 [chloroplast] + 0.0106965 prot_G01588 [chloroplast] + 0.0170967 prot_G01639 [chloroplast] + 0.014829 prot_G01779 [chloroplast] + 0.0144323 prot_P56761 [chloroplast] + 0.00342562 prot_P56779 [chloroplast] + 0.00150243 prot_P56781 [chloroplast] + 0.0025454 prot_P56782 [chloroplast] + 0.00239724 prot_P56790 [chloroplast] + 0.00163125 prot_P60129 [chloroplast] + 0.00139477 prot_P61839 [chloroplast] + 0.00161446 prot_P62095 [chloroplast] + 0.00152104 prot_P62100 [chloroplast] + 0.00138054 prot_P62109 [chloroplast] + 0.00172321 prot_P62113 [chloroplast] -> O2, oxygen [chloroplast] + 4 H+, proton [thylakoidLumen] + 2 Plastoquinol-9 [chloroplast]
   Genes: ATTanz_1_CG10360 and ATTanz_1_CG10430 and ATTanz_1_CG10930 and ATTanz_1_CG10940 and ATTanz_1_1G15490 and ATTanz_1_1G42390 and ATTanz_1_1G59910 and ATTanz_1_1G70640 and ATTanz_1_2G14190 and ATTanz_1_2G29960 and ATTanz_1_3G30260 and ATTanz_1_4G14150 and ATTanz_1_5G66040 and AtCg00070 and AtCg00080 and AtCg00220 and AtCg00270 and AtCg00300 and AtCg00550 and AtCg00560 and AtCg00570 and AtCg00580 and AtCg00690 and AtCg00700

1452. photosystem II (PSII_h_EXP_2245), EC 1.10.3.9
   2 H2O, water [chloroplast] + 4 H+, proton [chloroplast] + 4 Photon [chloroplast] + 2 Plastoquinone-9 [chloroplast] + 0.00847227 prot_G00024 [chloroplast] + 0.00585607 prot_G00137 [chloroplast] + 0.00852701 prot_G00232 [chloroplast] + 0.0043989 prot_G00284 [chloroplast] + 0.00411388 prot_G00503 [chloroplast] + 0.00354605 prot_G00579 [chloroplast] + 0.00334461 prot_G00816 [chloroplast] + 0.00747528 prot_G01199 [chloroplast] + 0.0106338 prot_G01365 [chloroplast] + 0.0162694 prot_G01576 [chloroplast] + 0.0118793 prot_G01589 [chloroplast] + 0.0033811 prot_G01636 [chloroplast] + 0.0266649 prot_G01696 [chloroplast] + 0.0144323 prot_P56761 [chloroplast] + 0.00342562 prot_P56779 [chloroplast] + 0.00150243 prot_P56781 [chloroplast] + 0.0025454 prot_P56782 [chloroplast] + 0.00239724 prot_P56790 [chloroplast] + 0.00163125 prot_P60129 [chloroplast] + 0.00139477 prot_P61839 [chloroplast] + 0.00161446 prot_P62095 [chloroplast] + 0.00152104 prot_P62100 [chloroplast] + 0.00138054 prot_P62109 [chloroplast] + 0.00172321 prot_P62113 [chloroplast] -> O2, oxygen [chloroplast] + 4 H+, proton [thylakoidLumen] + 2 Plastoquinol-9 [chloroplast]
   Genes: ATTanz_1_CG10300 and ATTanz_1_CG10590 and ATTanz_1_CG10730 and ATTanz_1_CG11040 and ATTanz_1_1G15490 and ATTanz_1_1G42390 and ATTanz_1_1G59910 and ATTanz_1_1G70640 and ATTanz_1_2G14190 and ATTanz_1_2G29960 and ATTanz_1_3G30260 and ATTanz_1_4G14150 and ATTanz_1_5G66040 and AtCg00070 and AtCg00080 and AtCg00220 and AtCg00270 and AtCg00300 and AtCg00550 and AtCg00560 and AtCg00570 and AtCg00580 and AtCg00690 and AtCg00700

1453. photosystem II (PSII_h_EXP_2246), EC 1.10.3.9
   2 H2O, water [chloroplast] + 4 H+, proton [chloroplast] + 4 Photon [chloroplast] + 2 Plastoquinone-9 [chloroplast] + 0.00847227 prot_G00024 [chloroplast] + 0.00585607 prot_G00137 [chloroplast] + 0.00852701 prot_G00232 [chloroplast] + 0.0043989 prot_G00284 [chloroplast] + 0.00411388 prot_G00503 [chloroplast] + 0.00354605 prot_G00579 [chloroplast] + 0.00334461 prot_G00816 [chloroplast] + 0.00747528 prot_G01199 [chloroplast] + 0.0106338 prot_G01365 [chloroplast] + 0.0033811 prot_G01568 [chloroplast] + 0.0170967 prot_G01601 [chloroplast] + 0.0266649 prot_G01619 [chloroplast] + 0.0118793 prot_G01706 [chloroplast] + 0.0144323 prot_P56761 [chloroplast] + 0.00342562 prot_P56779 [chloroplast] + 0.00150243 prot_P56781 [chloroplast] + 0.0025454 prot_P56782 [chloroplast] + 0.00239724 prot_P56790 [chloroplast] + 0.00163125 prot_P60129 [chloroplast] + 0.00139477 prot_P61839 [chloroplast] + 0.00161446 prot_P62095 [chloroplast] + 0.00152104 prot_P62100 [chloroplast] + 0.00138054 prot_P62109 [chloroplast] + 0.00172321 prot_P62113 [chloroplast] -> O2, oxygen [chloroplast] + 4 H+, proton [thylakoidLumen] + 2 Plastoquinol-9 [chloroplast]
   Genes: ATTanz_1_CG10190 and ATTanz_1_CG10500 and ATTanz_1_CG10940 and ATTanz_1_CG11030 and ATTanz_1_1G15490 and ATTanz_1_1G42390 and ATTanz_1_1G59910 and ATTanz_1_1G70640 and ATTanz_1_2G14190 and ATTanz_1_2G29960 and ATTanz_1_3G30260 and ATTanz_1_4G14150 and ATTanz_1_5G66040 and AtCg00070 and AtCg00080 and AtCg00220 and AtCg00270 and AtCg00300 and AtCg00550 and AtCg00560 and AtCg00570 and AtCg00580 and AtCg00690 and AtCg00700

1454. photosystem II (PSII_h_EXP_2247), EC 1.10.3.9
   2 H2O, water [chloroplast] + 4 H+, proton [chloroplast] + 4 Photon [chloroplast] + 2 Plastoquinone-9 [chloroplast] + 0.00847227 prot_G00024 [chloroplast] + 0.00585607 prot_G00137 [chloroplast] + 0.00852701 prot_G00232 [chloroplast] + 0.0043989 prot_G00284 [chloroplast] + 0.00411388 prot_G00503 [chloroplast] + 0.00354605 prot_G00579 [chloroplast] + 0.00334461 prot_G00816 [chloroplast] + 0.00747528 prot_G01199 [chloroplast] + 0.0106338 prot_G01365 [chloroplast] + 0.0266649 prot_G01619 [chloroplast] + 0.0033811 prot_G01636 [chloroplast] + 0.0170967 prot_G01639 [chloroplast] + 0.0118793 prot_G01706 [chloroplast] + 0.0144323 prot_P56761 [chloroplast] + 0.00342562 prot_P56779 [chloroplast] + 0.00150243 prot_P56781 [chloroplast] + 0.0025454 prot_P56782 [chloroplast] + 0.00239724 prot_P56790 [chloroplast] + 0.00163125 prot_P60129 [chloroplast] + 0.00139477 prot_P61839 [chloroplast] + 0.00161446 prot_P62095 [chloroplast] + 0.00152104 prot_P62100 [chloroplast] + 0.00138054 prot_P62109 [chloroplast] + 0.00172321 prot_P62113 [chloroplast] -> O2, oxygen [chloroplast] + 4 H+, proton [thylakoidLumen] + 2 Plastoquinol-9 [chloroplast]
   Genes: ATTanz_1_CG10190 and ATTanz_1_CG10500 and ATTanz_1_CG10930 and ATTanz_1_CG11040 and ATTanz_1_1G15490 and ATTanz_1_1G42390 and ATTanz_1_1G59910 and ATTanz_1_1G70640 and ATTanz_1_2G14190 and ATTanz_1_2G29960 and ATTanz_1_3G30260 and ATTanz_1_4G14150 and ATTanz_1_5G66040 and AtCg00070 and AtCg00080 and AtCg00220 and AtCg00270 and AtCg00300 and AtCg00550 and AtCg00560 and AtCg00570 and AtCg00580 and AtCg00690 and AtCg00700

1455. photosystem II (PSII_h_EXP_2248), EC 1.10.3.9
   2 H2O, water [chloroplast] + 4 H+, proton [chloroplast] + 4 Photon [chloroplast] + 2 Plastoquinone-9 [chloroplast] + 0.00847227 prot_G00024 [chloroplast] + 0.00585607 prot_G00137 [chloroplast] + 0.00852701 prot_G00232 [chloroplast] + 0.0043989 prot_G00284 [chloroplast] + 0.00411388 prot_G00503 [chloroplast] + 0.00354605 prot_G00579 [chloroplast] + 0.00334461 prot_G00816 [chloroplast] + 0.00747528 prot_G01199 [chloroplast] + 0.0106338 prot_G01365 [chloroplast] + 0.0033811 prot_G01636 [chloroplast] + 0.0170967 prot_G01717 [chloroplast] + 0.0118793 prot_G01726 [chloroplast] + 0.014829 prot_G01779 [chloroplast] + 0.0144323 prot_P56761 [chloroplast] + 0.00342562 prot_P56779 [chloroplast] + 0.00150243 prot_P56781 [chloroplast] + 0.0025454 prot_P56782 [chloroplast] + 0.00239724 prot_P56790 [chloroplast] + 0.00163125 prot_P60129 [chloroplast] + 0.00139477 prot_P61839 [chloroplast] + 0.00161446 prot_P62095 [chloroplast] + 0.00152104 prot_P62100 [chloroplast] + 0.00138054 prot_P62109 [chloroplast] + 0.00172321 prot_P62113 [chloroplast] -> O2, oxygen [chloroplast] + 4 H+, proton [thylakoidLumen] + 2 Plastoquinol-9 [chloroplast]
   Genes: ATTanz_1_CG10040 and ATTanz_1_CG10430 and ATTanz_1_CG11040 and ATTanz_1_CG11150 and ATTanz_1_1G15490 and ATTanz_1_1G42390 and ATTanz_1_1G59910 and ATTanz_1_1G70640 and ATTanz_1_2G14190 and ATTanz_1_2G29960 and ATTanz_1_3G30260 and ATTanz_1_4G14150 and ATTanz_1_5G66040 and AtCg00070 and AtCg00080 and AtCg00220 and AtCg00270 and AtCg00300 and AtCg00550 and AtCg00560 and AtCg00570 and AtCg00580 and AtCg00690 and AtCg00700

1456. photosystem II (PSII_h_EXP_2249), EC 1.10.3.9
   2 H2O, water [chloroplast] + 4 H+, proton [chloroplast] + 4 Photon [chloroplast] + 2 Plastoquinone-9 [chloroplast] + 0.00847227 prot_G00024 [chloroplast] + 0.00585607 prot_G00137 [chloroplast] + 0.00852701 prot_G00232 [chloroplast] + 0.0043989 prot_G00284 [chloroplast] + 0.00411388 prot_G00503 [chloroplast] + 0.00354605 prot_G00579 [chloroplast] + 0.00334461 prot_G00816 [chloroplast] + 0.00747528 prot_G01199 [chloroplast] + 0.0106338 prot_G01365 [chloroplast] + 0.0170967 prot_G01601 [chloroplast] + 0.0118793 prot_G01726 [chloroplast] + 0.0033811 prot_G01740 [chloroplast] + 0.014829 prot_G01779 [chloroplast] + 0.0144323 prot_P56761 [chloroplast] + 0.00342562 prot_P56779 [chloroplast] + 0.00150243 prot_P56781 [chloroplast] + 0.0025454 prot_P56782 [chloroplast] + 0.00239724 prot_P56790 [chloroplast] + 0.00163125 prot_P60129 [chloroplast] + 0.00139477 prot_P61839 [chloroplast] + 0.00161446 prot_P62095 [chloroplast] + 0.00152104 prot_P62100 [chloroplast] + 0.00138054 prot_P62109 [chloroplast] + 0.00172321 prot_P62113 [chloroplast] -> O2, oxygen [chloroplast] + 4 H+, proton [thylakoidLumen] + 2 Plastoquinol-9 [chloroplast]
   Genes: ATTanz_1_CG10040 and ATTanz_1_CG10430 and ATTanz_1_CG11030 and ATTanz_1_CG11160 and ATTanz_1_1G15490 and ATTanz_1_1G42390 and ATTanz_1_1G59910 and ATTanz_1_1G70640 and ATTanz_1_2G14190 and ATTanz_1_2G29960 and ATTanz_1_3G30260 and ATTanz_1_4G14150 and ATTanz_1_5G66040 and AtCg00070 and AtCg00080 and AtCg00220 and AtCg00270 and AtCg00300 and AtCg00550 and AtCg00560 and AtCg00570 and AtCg00580 and AtCg00690 and AtCg00700

1457. photosystem II (PSII_h_EXP_225), EC 1.10.3.9
   2 H2O, water [chloroplast] + 4 H+, proton [chloroplast] + 4 Photon [chloroplast] + 2 Plastoquinone-9 [chloroplast] + 0.00847227 prot_G00024 [chloroplast] + 0.00585607 prot_G00137 [chloroplast] + 0.00852701 prot_G00232 [chloroplast] + 0.0043989 prot_G00284 [chloroplast] + 0.00411388 prot_G00503 [chloroplast] + 0.00354605 prot_G00579 [chloroplast] + 0.00334461 prot_G00816 [chloroplast] + 0.00721216 prot_G01079 [chloroplast] + 0.0106338 prot_G01365 [chloroplast] + 0.0118793 prot_G01589 [chloroplast] + 0.0170967 prot_G01673 [chloroplast] + 0.0033811 prot_G01684 [chloroplast] + 0.0266649 prot_G01696 [chloroplast] + 0.0144323 prot_P56761 [chloroplast] + 0.00342562 prot_P56779 [chloroplast] + 0.00150243 prot_P56781 [chloroplast] + 0.0025454 prot_P56782 [chloroplast] + 0.00239724 prot_P56790 [chloroplast] + 0.00163125 prot_P60129 [chloroplast] + 0.00139477 prot_P61839 [chloroplast] + 0.00161446 prot_P62095 [chloroplast] + 0.00152104 prot_P62100 [chloroplast] + 0.00138054 prot_P62109 [chloroplast] + 0.00172321 prot_P62113 [chloroplast] -> O2, oxygen [chloroplast] + 4 H+, proton [thylakoidLumen] + 2 Plastoquinol-9 [chloroplast]
   Genes: ATTanz_1_CG10300 and ATTanz_1_CG10590 and ATTanz_1_CG11250 and ATTanz_1_CG11570 and ATTanz_1_1G15490 and ATTanz_1_1G42390 and ATTanz_1_1G59910 and ATTanz_1_1G70640 and ATTanz_1_2G14190 and ATTanz_1_2G29960 and ATTanz_1_3G30260 and ATTanz_1_4G28350 and ATTanz_1_5G66040 and AtCg00070 and AtCg00080 and AtCg00220 and AtCg00270 and AtCg00300 and AtCg00550 and AtCg00560 and AtCg00570 and AtCg00580 and AtCg00690 and AtCg00700

1458. photosystem II (PSII_h_EXP_2250), EC 1.10.3.9
   2 H2O, water [chloroplast] + 4 H+, proton [chloroplast] + 4 Photon [chloroplast] + 2 Plastoquinone-9 [chloroplast] + 0.00847227 prot_G00024 [chloroplast] + 0.00585607 prot_G00137 [chloroplast] + 0.00852701 prot_G00232 [chloroplast] + 0.0043989 prot_G00284 [chloroplast] + 0.00411388 prot_G00503 [chloroplast] + 0.00354605 prot_G00579 [chloroplast] + 0.00334461 prot_G00816 [chloroplast] + 0.00747528 prot_G01199 [chloroplast] + 0.0106338 prot_G01365 [chloroplast] + 0.0033811 prot_G01568 [chloroplast] + 0.0170967 prot_G01673 [chloroplast] + 0.0118793 prot_G01726 [chloroplast] + 0.014829 prot_G01779 [chloroplast] + 0.0144323 prot_P56761 [chloroplast] + 0.00342562 prot_P56779 [chloroplast] + 0.00150243 prot_P56781 [chloroplast] + 0.0025454 prot_P56782 [chloroplast] + 0.00239724 prot_P56790 [chloroplast] + 0.00163125 prot_P60129 [chloroplast] + 0.00139477 prot_P61839 [chloroplast] + 0.00161446 prot_P62095 [chloroplast] + 0.00152104 prot_P62100 [chloroplast] + 0.00138054 prot_P62109 [chloroplast] + 0.00172321 prot_P62113 [chloroplast] -> O2, oxygen [chloroplast] + 4 H+, proton [thylakoidLumen] + 2 Plastoquinol-9 [chloroplast]
   Genes: ATTanz_1_CG10040 and ATTanz_1_CG10430 and ATTanz_1_CG10940 and ATTanz_1_CG11250 and ATTanz_1_1G15490 and ATTanz_1_1G42390 and ATTanz_1_1G59910 and ATTanz_1_1G70640 and ATTanz_1_2G14190 and ATTanz_1_2G29960 and ATTanz_1_3G30260 and ATTanz_1_4G14150 and ATTanz_1_5G66040 and AtCg00070 and AtCg00080 and AtCg00220 and AtCg00270 and AtCg00300 and AtCg00550 and AtCg00560 and AtCg00570 and AtCg00580 and AtCg00690 and AtCg00700

1459. photosystem II (PSII_h_EXP_2251), EC 1.10.3.9
   2 H2O, water [chloroplast] + 4 H+, proton [chloroplast] + 4 Photon [chloroplast] + 2 Plastoquinone-9 [chloroplast] + 0.00847227 prot_G00024 [chloroplast] + 0.00585607 prot_G00137 [chloroplast] + 0.00852701 prot_G00232 [chloroplast] + 0.0043989 prot_G00284 [chloroplast] + 0.00411388 prot_G00503 [chloroplast] + 0.00354605 prot_G00579 [chloroplast] + 0.00334461 prot_G00816 [chloroplast] + 0.00747528 prot_G01199 [chloroplast] + 0.0106338 prot_G01365 [chloroplast] + 0.0170967 prot_G01639 [chloroplast] + 0.0033811 prot_G01664 [chloroplast] + 0.0118793 prot_G01726 [chloroplast] + 0.014829 prot_G01779 [chloroplast] + 0.0144323 prot_P56761 [chloroplast] + 0.00342562 prot_P56779 [chloroplast] + 0.00150243 prot_P56781 [chloroplast] + 0.0025454 prot_P56782 [chloroplast] + 0.00239724 prot_P56790 [chloroplast] + 0.00163125 prot_P60129 [chloroplast] + 0.00139477 prot_P61839 [chloroplast] + 0.00161446 prot_P62095 [chloroplast] + 0.00152104 prot_P62100 [chloroplast] + 0.00138054 prot_P62109 [chloroplast] + 0.00172321 prot_P62113 [chloroplast] -> O2, oxygen [chloroplast] + 4 H+, proton [thylakoidLumen] + 2 Plastoquinol-9 [chloroplast]
   Genes: ATTanz_1_CG10040 and ATTanz_1_CG10430 and ATTanz_1_CG10930 and ATTanz_1_CG11260 and ATTanz_1_1G15490 and ATTanz_1_1G42390 and ATTanz_1_1G59910 and ATTanz_1_1G70640 and ATTanz_1_2G14190 and ATTanz_1_2G29960 and ATTanz_1_3G30260 and ATTanz_1_4G14150 and ATTanz_1_5G66040 and AtCg00070 and AtCg00080 and AtCg00220 and AtCg00270 and AtCg00300 and AtCg00550 and AtCg00560 and AtCg00570 and AtCg00580 and AtCg00690 and AtCg00700